One subsystem of p_simiae_model_glucose_min (gestrellaa/p_simiae_modeling), a genome-scale metabolic model of an organism or community that the file does not name: 16 reactions and 27 genes.
The model file names no subsystems; reactions are grouped by the subsystem or pathway that their identifiers have in BiGG, VMH, KEGG or MetaCyc, so a group may be only a fragment of its pathway.

reaction | equation | compartment | EC | gene rule | PMID
5-Amino-2-oxopentanoate:2-oxoglutarate aminotransferase | 2-Oxoglutarate + L-histidinol-phosphate <=> L-Glutamate + imidazole acetol-phosphate | cytosol | 2.6.1.9 | gene-AC1VVY_RS24295 and gene-AC1VVY_RS09005 and gene-AC1VVY_RS05325 | -
N-Formyl-L-glutamate amidohydrolase | H2O + N-Formyl-L-glutamate <=> L-Glutamate + Formate | cytosol | 3.5.1.68 | gene-AC1VVY_RS02660 | -
1-(5-phospho-D-ribosyl)-ATP:diphosphate phospho-alpha-D-ribosyl-transferase | ATP + PRPP => PPi + H+ + Phosphoribosyl-ATP | cytosol | 2.4.2.17 | gene-AC1VVY_RS05315 or gene-AC1VVY_RS03410 or gene-AC1VVY_RS05315 | -
Phosphoribosyl-ATP pyrophosphohydrolase | H2O + Phosphoribosyl-ATP => PPi + 2 H+ + Phosphoribosyl-AMP | cytosol | 3.6.1.31 | gene-AC1VVY_RS02750 | -
1-(5-phospho-D-ribosyl)-AMP 1,6-hydrolase | H2O + Phosphoribosyl-AMP <=> phosphoribosylformiminoaicar-phosphate | cytosol | 3.5.4.19 | gene-AC1VVY_RS02755 and gene-AC1VVY_RS00655 | -
N-(5'-Phospho-D-ribosylformimino)-5-amino-1- (5''-phospho-D-ribosyl)-4-imidazolecarboxamide ketol-isomerase | H+ + phosphoribosylformiminoaicar-phosphate <=> phosphoribulosylformimino-AICAR-phosphate | cytosol | 5.3.1.16 | gene-AC1VVY_RS02470 | -
Imidazole-glycerol-3-phosphate synthase | L-Glutamine + phosphoribulosylformimino-AICAR-phosphate => L-Glutamate + 2 H+ + D-erythro-imidazol-glycerol-phosphate + AICAR | cytosol | 4.1.3.-, 2.4.2.-, 4.3.2.10 | gene-AC1VVY_RS02460 and gene-AC1VVY_RS02475 | -
D-erythro-1-(Imidazol-4-yl)glycerol 3-phosphate hydro-lyase | D-erythro-imidazol-glycerol-phosphate => H2O + imidazole acetol-phosphate | cytosol | 4.2.1.19 | gene-AC1VVY_RS02455 | -
L-Histidinol-phosphate phosphohydrolase | H2O + L-histidinol-phosphate => Phosphate + L-Histidinol | cytosol | 3.1.3.15 | gene-AC1VVY_RS00935 and gene-AC1VVY_RS28015 | -
L-Histidinol:NAD+ oxidoreductase | NAD + L-Histidinol <=> NADH + H+ + L-Histidinal | cytosol | 1.1.1.23 | gene-AC1VVY_RS05320 | -
L-Histidinal:NAD+ oxidoreductase | H2O + NAD + L-Histidinal => NADH + 2 H+ + L-Histidine | cytosol | 1.1.1.23 | gene-AC1VVY_RS05320 | -
L-histidine ammonia-lyase (urocanate-forming) | L-Histidine => NH3 + Urocanate | cytosol | 4.3.1.3 | gene-AC1VVY_RS02640 and gene-AC1VVY_RS02645 | -
4,5-Dihydro-4-oxo-5-imidazolepropanoate hydro-lyase | H+ + 4-Imidazolone-5-propanoate <=> H2O + Urocanate | cytosol | 4.2.1.49 | gene-AC1VVY_RS02615 | -
4-imidazolone-5-propanoate amidohydrolase | H2O + H+ + 4-Imidazolone-5-propanoate => N-Formimino-L-glutamate | cytosol | 3.5.2.7 | gene-AC1VVY_RS02655 | -
N-Formimino-L-glutamate iminohydrolase | H2O + N-Formimino-L-glutamate <=> NH3 + N-Formyl-L-glutamate | cytosol | 3.5.3.13 | gene-AC1VVY_RS02600 | -
Imidazole acetaldehyde:NAD+ oxidoreductase | H2O + NAD + Imidazole acetaldehyde => NADH + 2 H+ + 4-Imidazoleacetate | cytosol | 1.2.1.3 | gene-AC1VVY_RS00080 and gene-AC1VVY_RS18400 and gene-AC1VVY_RS12115 and gene-AC1VVY_RS27865 and gene-AC1VVY_RS25780 and gene-AC1VVY_RS15645 | -

Subsystem: Histidine metabolism